Chorismate Biosynthesis (SMP0398968, PW409871)

Organism: Methylobacterium mesophilicum SR1.6/6
Category: Metabolite Pathway / Metabolic
Propagated by homology from SMP0000836

Summary:
Chorismate is an intermediate in tyrosine, phenylalanine and tryptophan synthesis and a precursor for folic acid, ubiquinone, enterochelin and menaquinone. Three enzymes catalyze the first step in chorismate biosynthesis. Synthesis may be reduced by feedback inhibition of tyrosine, phenylalanine and tryptophan to the enzymes. The biosynthesis of chorismate starts with D-Erythrose-4-phosphate getting transformed into 3-deoxy-D-arabino-heptulosonate-7-phosphate through a phospho-2-dehydro-3-deoxyheptonate aldolase. This is followed by a 3-dehydroquinate synthase converting the 3-deoxy-D-arabino-heptulosonate-7-phosphate into a 3-dehydroquinate which in turn is conveted to 3-dehydroshikimate through a 3-dehydroquinate dehydratase. At this point 3-dehydroshikimate can be turned into Shikimic acid through 2 different reactions involving Quinate/shikimate dehydrogenase and shikimate dehydrogenase 2. Shikimic acid is phosphorylated by Shikimate kinase 2 into shikimate 3-phosphate. Shikimate 3- phophate and a phosphoenolpyruvic acid are then joined through a 3-phosphoshikimate 1-carboxyvinyltransferase to produce a 5-enoylpyruvyl-shikimate 3-phosphate while releasing a phosphate. This in turn produces our final product Chorismate through a chorismate synthase.